blankName (QuantitativeBiology/ai-hackathon-humangem): Pyruvate metabolism
Organism: Homo sapiens
34 reactions and 47 genes.

- acetaldehyde + H2O + NAD+ → acetate + 2 H+ + NADH in the cytosol. Acetaldehyde:NAD+ oxidoreductase (EC 1.2.1.4, 1.2.1.5), encoded by ALDH3B1 or ALDH3A1 or ALDH3B2 or ALDH1A3. PMID 11790142, 2060039, 2549038, 4387261, 8155713, 8328987.
- malate + NAD+ → CO2 + NADH + pyruvate in the mitochondria. (S)-malate:NAD+ oxidoreductase (decarboxylating) (EC 1.1.1.38, 1.1.1.39), encoded by ME2 or ME3. PMID 15989682, 16171388, 4407365, 4778267, 7757881, 8106447.
- ATP + HCO3- + pyruvate → ADP + H+ + OAA + Pi in the mitochondria. Pyruvate:carbon-dioxide ligase (ADP-forming) (EC 6.4.1.1), encoded by PC. PMID 12437512, 7918683.
- GTP + OAA → CO2 + GDP + PEP in the mitochondria. GTP:oxaloacetate carboxy-lyase (adding GTP (EC 4.1.1.32), encoded by PCK2. PMID 11851336, 14505680, 728402, 8325643, 8645161.
- H+ + NADH + pyruvate ⇌ L-lactate + NAD+ in the mitochondria. (S)-Lactate:NAD+ oxidoreductase (EC 1.1.1.27), encoded by LDHB or LDHAL6B. PMID 12042361, 17045662, 7449128, 9927705, 18253497.
- malate + NADP+ → CO2 + NADPH + pyruvate in the cytosol. (S)-Malate:NADP+ oxidoreductase(oxaloacetate-decarboxylating) (EC 1.1.1.38, 1.1.1.40), encoded by RWDD2A or ME1. PMID 15989682, 16171388, 1935931, 4407365, 4778267, 7757881, 8106447.
- D-lactate + NAD+ ⇌ H+ + NADH + pyruvate in the cytosol. (R)-Lactate:NAD+ oxidoreductase (EC 1.1.2.4), encoded by LDHD.
- malate + NADP+ → CO2 + NADPH + pyruvate in the mitochondria. (S)-Malate:NADP+ oxidoreductase(oxaloacetate-decarboxylating) (EC 1.1.1.38, 1.1.1.40), encoded by ME2 or ME3. PMID 15989682, 16171388, 1935931, 4407365, 4778267, 7757881, 8106447.
- acetyl-CoA + H2O → acetate + CoA + H+ in the cytosol. Acetyl-CoA hydrolase (EC 3.1.2.1), encoded by ACOT12. PMID 11322891, 12545200, 16951743, 34392, 6151837, 7696329.
- acetyl-CoA + H2O → acetate + CoA + H+ in the mitochondria. Acetyl-CoA hydrolase (EC 3.1.2.1), encoded by ACOT12. PMID 11322891, 12545200, 16951743, 34392, 6151837, 7696329.
- GTP + OAA → CO2 + GDP + PEP in the cytosol. GTP:oxaloacetate carboxy-lyase (adding GTP (EC 4.1.1.32), encoded by PCK1. PMID 11851336, 14505680, 728402, 8325643, 8645161.
- CDP + H+ + PEP → CTP + pyruvate in the cytosol. CTP:pyruvate 2-O-phosphotransferase (EC 2.7.1.40), encoded by PKM or PKLR. PMID 1009117, 7154942.
- acetone + H+ + NADPH + O2 → H2O + hydroxyacetone + NADP+ in the cytosol. MAR08498, encoded by CYP2E1.
- H+ + hydroxyacetone + NADPH + O2 → 2 H2O + methylglyoxal + NADP+ in the cytosol. MAR08499, encoded by CYP2E1.
- GSH + methylglyoxal → (R)-S-lactoylglutathione in the cytosol. (R)-S-Lactoylglutathione methylglyoxal-lyase (isomerizing) (EC 4.4.1.5), encoded by GLO1 or GLOD4.
- (R)-S-lactoylglutathione + H2O → D-lactate + GSH + H+ in the cytosol. (R)-S-Lactoylglutathione hydrolase (EC 3.1.2.6), encoded by HAGH or HAGHL.
- D-lactate [cytosol] + 2 ferricytochrome C [mitochondria] → 2 ferrocytochrome C [mitochondria] + 2 H+ [cytosol] + pyruvate [cytosol]. (R)-Lactate:ferricytochrome-c 2-oxidoreductase (EC 1.1.2.4), encoded by LDHD or CYB5D1.
- (R)-S-lactoylglutathione + H+ + NADH ⇌ D-lactaldehyde + GSH + NAD+ in the cytosol. (R)-Lactaldehyde:NAD+ oxidoreductase (glutathione-formylating) (EC 1.1.1.1), encoded by ADHFE1 or ADH6 or ADH1A or ADH7 or ADH1B or ADH5 or ADH4 or ADH1C.
- D-lactaldehyde + H2O + NAD+ → D-lactate + 2 H+ + NADH in the cytosol. (R)-Lactaldehyde:NAD+ 2-oxidoreductase (EC 1.2.1.3), encoded by ALDH3A2 or ALDH2 or ALDH1B1 or ALDH9A1 or ALDH7A1.
- D-lactaldehyde + H+ + NADPH → NADP+ + propane-1,2-diol in the cytosol. MAR08509 (EC 1.1.1.21, 1.1.1.2), encoded by AKR7A2 or AKR1B1 or AKR1A1.
- NAD+ + propane-1,2-diol → D-lactaldehyde + H+ + NADH in the cytosol. MAR08507, encoded by ADHFE1 or ADH6 or PTGR3 or ADH1A or ADH7 or ADH1B or ADH5 or ADH4 or ADH1C.
- NAD+ + propane-1,2-diol → H+ + lactaldehyde + NADH in the cytosol. MAR08508, encoded by ADHFE1 or ADH6 or PTGR3 or ADH1A or ADH7 or ADH1B or ADH5 or ADH4 or ADH1C.
- H+ + lactaldehyde + NADPH → NADP+ + propane-1,2-diol in the cytosol. Propane-1,2-diol:NADP+ 1-oxidoreductase (EC 1.1.1.21), encoded by AKR1B1 or AKR1B10.
- H2O + lactaldehyde + NAD+ → 2 H+ + L-lactate + NADH in the cytosol. MAR08503 (EC 1.2.1.4, 1.2.1.5), encoded by ALDH3B1 or ALDH3A2 or ALDH3A1 or ALDH3B2 or ALDH9A1 or ALDH7A1 or ALDH1A3.
- 2 ferricytochrome C [mitochondria] + L-lactate [cytosol] → 2 ferrocytochrome C [mitochondria] + 2 H+ [cytosol] + pyruvate [cytosol]. (S)-Lactate:ferricytochrome-c 2-oxidoreductase (EC 1.1.2.4), encoded by LDHD or CYB5D1.
- H+ + methylglyoxal + NADH → lactaldehyde + NAD+ in the cytosol. Lactaldehyde:NAD+ 1-oxidoreductase (EC 1.1.1.21), encoded by AKR1B1 or AKR1B10.
- H+ + methylglyoxal + NADPH → hydroxyacetone + NADP+ in the cytosol. MAR08497 (EC 1.1.1.21, 1.1.1.2), encoded by AKR7A2 or AKR1B1 or AKR1A1.
- H+ + hydroxyacetone + NADPH → NADP+ + propane-1,2-diol in the cytosol. MAR08500 (EC 1.1.1.21, 1.1.1.2), encoded by AKR7A2 or AKR1B1 or AKR1A1.
- H+ + methylglyoxal + NADPH → D-lactaldehyde + NADP+ in the cytosol. MAR08501 (EC 1.1.1.79, 1.1.1.81), encoded by GRHPR.
- H2O + lactaldehyde + NAD+ → 2 H+ + L-lactate + NADH in the mitochondria. MAR08506 (EC 1.2.1.3), encoded by ALDH3A2 or ALDH2 or ALDH1B1 or ALDH9A1 or ALDH7A1.
- (R)-S-lactoylglutathione + H2O → D-lactate + GSH + H+ in the mitochondria. (R)-S-Lactoylglutathione hydrolase (EC 3.1.2.6), encoded by HAGH or HAGHL.
- DHAP → methylglyoxal + Pi in the cytosol. glycerone-phosphate phosphate-lyase (methylglyoxal-forming), encoded by AUH.
- D-glyceraldehyde 3-phosphate → methylglyoxal + Pi in the cytosol. glycerone-phosphate phosphate-lyase (methylglyoxal-forming) (EC 4.2.3.3), no gene assigned.
- H2O + NAD+ + D-lactaldehyde → D-lactate + 2 H+ + NADH in the mitochondria. Lactaldehyde Dehydrogenase, Mitochondrial (EC 1.2.1.3), encoded by ALDH18A1 or ALDH2 or ALDH5A1 or ALDH6A1 or ALDH1B1 or ALDH4A1. PMID 15987839, 2296157, 6487654.

Genes: ALDH3B1, ALDH3A1, ALDH3B2, ALDH1A3, GLO1, GLOD4, AKR1B1, AKR1B10, HAGH, HAGHL, LDHD, CYB5D1, ME2, ME3, RWDD2A, ME1, ACOT12, PCK1, PCK2, PC, PKM, PKLR, AKR7A2, AKR1A1, CYP2E1, GRHPR, ADHFE1, ADH6, ADH1A, ADH7, ADH1B, ADH5, ADH4, ADH1C, ALDH3A2, ALDH9A1, ALDH7A1, ALDH2, ALDH1B1, PTGR3, AUH, LDHB, LDHAL6B, ALDH18A1, ALDH5A1, ALDH6A1, ALDH4A1